Amino acids and related molecules in Vibrio fischeri ES114
Subsystem of EMBL GEMs Vibrio fischeri ES114, a genome-scale metabolic model of Vibrio fischeri ES114. It holds 5 reactions and 2 genes.
The model file names no subsystems; reactions are grouped by the subsystem or pathway that their identifiers have in BiGG, VMH, KEGG or MetaCyc, so a group may be only a fragment of its pathway.

1. Imidazolonepropionase (IZPN_1), EC 3.5.2, 3.5.2.7
   H2O + 4-Imidazolone-5-propanoate => N-Formimidoyl-L-glutamate  (cytosol)
   Genes: YP_204892.1

2. L methionine R oxide reductase  trdrd (METSR_R1)
   Reduced thioredoxin + L methionine R oxide => H2O + L-Methionine + Oxidized thioredoxin  (cytosol)
   Genes: YP_205963.1

3. L methionine R oxide  H2O2 (METSR_R2)
   Hydrogen peroxide + L-Methionine => H2O + L methionine R oxide  (cytosol)
   Genes: YP_205963.1

4. L methionine S oxide reductase  H2O2 (METSR_S2)
   Hydrogen peroxide + L-Methionine => H2O + L Methionine S oxide  (cytosol)
   Genes: YP_205963.1

5. L methionine S oxide reductase  trdrd (METSR_S1), EC 1.8.4.13, 1.8.4.14
   Reduced thioredoxin + L Methionine S oxide => H2O + L-Methionine + Oxidized thioredoxin  (cytosol)
   Genes: YP_205963.1